Cardiolipin Biosynthesis CL(18:2(9Z,12Z)/18:1(9Z)/20:3(11Z,14Z,17Z)/20:4(5Z,8Z,11Z,14Z)) (SMP0295268, PW300911)

Organism: Mus musculus
Category: Metabolite Pathway / Metabolic
Propagated by homology from PW219198

Description:
Cardiolipin (CL) is an important component of the inner mitochondrial membrane where it constitutes about 20% of the total lipid composition. It is essential for the optimal function of numerous enzymes that are involved in mitochondrial energy metabolism (Wikipedia). Cardiolipin biosynthesis occurs mainly in the mitochondria, but there also exists an alternative synthesis route for CDP-diacylglycerol that takes place in the endoplasmic reticulum. This second route may supplement this pathway. All membrane-localized enzymes are coloured dark green in the image. First, dihydroxyacetone phosphate (or glycerone phosphate) from glycolysis is used by the cytosolic enzyme glycerol-3-phosphate dehydrogenase [NAD(+)] to synthesize sn-glycerol 3-phosphate. Second, the mitochondrial outer membrane enzyme glycerol-3-phosphate acyltransferase esterifies an acyl-group to the sn-1 position of sn-glycerol 3-phosphate to form 1-acyl-sn-glycerol 3-phosphate (lysophosphatidic acid or LPA). Third, the enzyme 1-acyl-sn-glycerol-3-phosphate acyltransferase converts LPA into phosphatidic acid (PA or 1,2-diacyl-sn-glycerol 3-phosphate) by esterifying an acyl-group to the sn-2 position of the glycerol backbone. PA is then transferred to the inner mitochondrial membrane to continue cardiolipin synthesis. Fourth, magnesium-dependent phosphatidate cytidylyltransferase catalyzes the conversion of PA into CDP-diacylglycerol. Fifth, CDP-diacylglycerol--glycerol-3-phosphate 3-phosphatidyltransferase synthesizes phosphatidylglycerophosphate (PGP). Sixth, phosphatidylglycerophosphatase and protein-tyrosine phosphatase dephosphorylates PGP to form phosphatidylglycerol (PG). Last, cardiolipin synthase catalyzes the synthesis of cardiolipin by transferring a phosphatidyl group from a second CDP-diacylglycerol to PG. It requires a divalent metal cation cofactor.

Reactions among these elements:
1. Dihydroxyacetone phosphate + NADH => Glycerol 3-phosphate + NAD; catalyst: Glycerol-3-phosphate dehydrogenase [NAD(+)], cytoplasmic (Gpd1)
2. Linoleoyl-CoA + Glycerol 3-phosphate => Coenzyme A + LysoPA(18:2(9Z,12Z)/0:0); catalyst: Glycerol-3-phosphate acyltransferase (Gpam), glycerol-3-phosphate acyltransferase
3. LysoPA(18:2(9Z,12Z)/0:0) + Oleoyl-CoA => PA(18:2(9Z,12Z)/18:1(9Z)) + Coenzyme A; catalyst: 1-Acyl-sn-glycerol-3-phosphate acyltransferase epsilon (Agpat5)
4. Cytidine triphosphate + PA(18:2(9Z,12Z)/18:1(9Z)) => Pyrophosphate + CDP-DG(18:2(9Z,12Z)/18:1(9Z)); catalyst: Phosphatidate cytidylyltransferase 2 (Cds2)
5. CDP-DG(18:2(9Z,12Z)/18:1(9Z)) + Glycerol 3-phosphate => PGP(18:2(9Z,12Z)/18:1(9Z)) + Cytidine monophosphate; catalyst: CDP-diacylglycerol--glycerol-3-phosphate 3-phosphatidyltransferase, mitochondrial (Pgs1)

Proteins:
Glycerol-3-phosphate dehydrogenase [NAD(+)], cytoplasmic (Gpd1, P13707); Glycerol-3-phosphate dehydrogenase [NAD(+)], cytoplasmic (Gpd1, Q5DTS5); 1-Acyl-sn-glycerol-3-phosphate acyltransferase epsilon (Agpat5, Q9D1E8); 1-acyl-sn-glycerol-3-phosphate acyltransferase epsilon (Agpat5, Q8CGN6); Phosphatidate cytidylyltransferase 2 (Cds2, Q99L43); Phosphatidate cytidylyltransferase 2 (Cds2, Q6NSU1); CDP-diacylglycerol--glycerol-3-phosphate 3-phosphatidyltransferase, mitochondrial (Pgs1, Q8BHF7); CDP-diacylglycerol--glycerol-3-phosphate 3-phosphatidyltransferase, mitochondrial (Pgs1, Q8R4R7); Phosphatidylglycerophosphatase and protein-tyrosine phosphatase 1 (Ptpmt1, Q66GT5); Phosphatidylglycerophosphatase and protein-tyrosine phosphatase 1 (Ptpmt1, Q9D622); Glycerol-3-phosphate acyltransferase; Cardiolipin synthase

Genes in the diagram:
Gpam, Crls1

Metabolites:
CDP-DG(18:2(9Z,12Z)/18:1(9Z)); Coenzyme A; Cytidine monophosphate; Cytidine triphosphate; Dihydroxyacetone phosphate; Glycerol 3-phosphate; Hydrogen Ion; Linoleoyl-CoA; LysoPA(18:2(9Z,12Z)/0:0); NAD; NADH; Oleoyl-CoA; PA(18:2(9Z,12Z)/18:1(9Z)); PG(16:0/16:0); PGP(18:2(9Z,12Z)/18:1(9Z)); Phosphate; Pyrophosphate; Water

References:
PMID 3027100, PMID 3755721, PMID 3015943, PMID 1721057, PMID 16682971, PMID 16141072